model_1 (rafaefarrukh/BSc_Thesis): Glycine and Serine Metabolism
Organism: an organism or community that the file does not name
12 reactions and 15 genes.
The model file names no subsystems; reactions are grouped by the subsystem or pathway that their identifiers have in BiGG, VMH, KEGG or MetaCyc, so a group may be only a fragment of its pathway.

1. 4-hydroxy-L-threonine aldolase (4HTHRA)
   4-Hydroxy-L-threonine <=> Glycolaldehyde + Glycine  (cytosol)
   Genes: BHNFPM_01009

2. Glycine hydroxymethyltransferase, reversible (GHMT2r), EC 2.1.2.1
   L-Serine + 5,6,7,8-Tetrahydrofolate <=> Glycine + H2O + 5,10-Methylenetetrahydrofolate  (cytosol)
   Genes: BHNFPM_04141

3. Glycine C-acetyltransferase (GLYAT), EC 2.3.1.29, 2.3.1.37
   Acetyl-CoA + Glycine <=> L-2-Amino-3-oxobutanoate + CoA  (cytosol)
   Genes: BHNFPM_04240

4. D-serine dehydrogenase (DSERDHr)
   NADP+ + D-Serine <=> 2-Aminomalonate semialdehyde + H+ + NADPH  (cytosol)
   Genes: BHNFPM_04011

5. L-serine dehydrogenase (LSERDHr), EC 1.1.1.276
   NADP+ + L-Serine <=> 2-Aminomalonate semialdehyde + H+ + NADPH  (cytosol)
   Genes: BHNFPM_02388 or BHNFPM_04011

6. Homoserine dehydrogenase  NADH   irreversible (HSDxi), EC 1.1.1.3
   L-Aspartate 4-semialdehyde + H+ + NADH => L-Homoserine + NAD+  (cytosol)
   Genes: BHNFPM_03559 Closed in the default model.

7. Phosphoglycerate dehydrogenase (PGCD), EC 1.1.1.95
   3-Phospho-D-glycerate + NAD+ => 3-Phosphohydroxypyruvate + H+ + NADH  (cytosol)
   Genes: BHNFPM_03751

8. Phosphoserine transaminase (PSERT), EC 2.6.1.52
   3-Phosphohydroxypyruvate + L-Glutamate => 2-Oxoglutarate + O-Phospho-L-serine  (cytosol)
   Genes: BHNFPM_03752

9. Phosphoserine phosphatase (L-serine) (PSP_L), EC 3.1.3.3
   H2O + O-Phospho-L-serine => Phosphate + L-Serine  (cytosol)
   Genes: BHNFPM_00346

10. L-serine deaminase (SERD_L), EC 4.3.1.15, 4.3.1.17, 4.3.1.19
   L-Serine => Ammonium + Pyruvate  (cytosol)
   Genes: BHNFPM_00560 or (BHNFPM_01994 and BHNFPM_01995)

11. S-2-hydroxyglutarate oxidase (SHGO)
   (S)-2-Hydroxyglutarate + O2 => 2-Oxoglutarate + Hydrogen peroxide  (cytosol)
   Genes: BHNFPM_01469

12. L-threonine dehydrogenase (THRD), EC 1.1.1.103
   NAD+ + L-Threonine => L-2-Amino-3-oxobutanoate + H+ + NADH  (cytosol)
   Genes: BHNFPM_01188 or BHNFPM_04239

Genes: BHNFPM_01009, BHNFPM_04011, BHNFPM_04141, BHNFPM_04240, BHNFPM_03559, BHNFPM_02388, BHNFPM_03751, BHNFPM_03752, BHNFPM_00346, BHNFPM_00560, BHNFPM_01994, BHNFPM_01995, BHNFPM_01469, BHNFPM_01188, BHNFPM_04239